A KEGG organism pathway
Organism: Yersinia pestis Shasta (Prokaryotes > Bacteria > Enterobacteria > Yersinia)
Genes are placed on KEGG's reference pathway by orthology. The organism may not use every step.

## Reaction sequence 1
(1) L-Lysine => N6-Hydroxy-L-lysine. L-Lysine + Oxygen + NADPH + H+ <=> N6-Hydroxy-L-lysine + NADP+ + H2O (R00448, EC 1.14.13.59). Catalysed by lysine N6-hydroxylase: iucD (BZ15_2580).
(2) N6-Hydroxy-L-lysine => N6-Acetyl-N6-hydroxy-L-lysine. Acetyl-CoA + N6-Hydroxy-L-lysine <=> CoA + N6-Acetyl-N6-hydroxy-L-lysine (R03168, EC 2.3.1.102). Catalysed by acetyl CoA:N6-hydroxylysine acetyl transferase: BZ15_2582.
(3) N6-Acetyl-N6-hydroxy-L-lysine + Citrate => N2-Citryl-N6-acetyl-N6-hydroxy-L-lysine. Citrate + N6-Acetyl-N6-hydroxy-L-lysine + ATP <=> N2-Citryl-N6-acetyl-N6-hydroxy-L-lysine + AMP + Diphosphate (R10090, EC 6.3.2.38). Catalysed by N2-citryl-N6-acetyl-N6-hydroxylysine synthase: BZ15_2583, BZ15_2584.
(4) N2-Citryl-N6-acetyl-N6-hydroxy-L-lysine => Aerobactin. N2-Citryl-N6-acetyl-N6-hydroxy-L-lysine + N6-Acetyl-N6-hydroxy-L-lysine + ATP <=> Aerobactin + AMP + Diphosphate (R10091, EC 6.3.2.39). Catalysed by aerobactin synthase: BZ15_2581.

## Reaction sequence 2 (genes listed for only part of it)
(1) L-Lysine => Cadaverine. L-Lysine <=> Cadaverine + CO2 (R00462, EC 4.1.1.18). Catalysed by lysine decarboxylase: BZ15_2023.
(2) Cadaverine => N-Hydroxycadaverine. Cadaverine + FADH2 + Oxygen <=> N-Hydroxycadaverine + FAD + H2O (R13598, EC 1.14.13.-). Catalysed by putrescine/cadaverine/1,3-diaminopropane N-hydroxylase: BZ15_2022.
(3) N-Hydroxycadaverine => N1-Hydroxy-N1-succinylcadaverine. N-Hydroxycadaverine + Succinyl-CoA <=> N1-Hydroxy-N1-succinylcadaverine + CoA (R13599, EC 2.3.1.-). Catalysed by hydroxycadaverine acyltransferase: BZ15_2021.
(4) N1-Hydroxy-N1-succinylcadaverine => Desferrioxamine G1. 3 N1-Hydroxy-N1-succinylcadaverine + ATP <=> Desferrioxamine G1 + Diphosphate + AMP + H2O (R13601, EC 6.3.2.-). Catalysed by desferrioxamine E synthetase: BZ15_2020.
(5) Desferrioxamine G1 => Desferrioxamine E. Desferrioxamine G1 + ATP <=> Desferrioxamine E + Diphosphate + AMP (R13602, EC 2.3.1.-). Catalysed by desferrioxamine E synthetase: BZ15_2020.
(6) From the product of step 2: N-Hydroxycadaverine => N-Hydroxy-N-acetylcadaverine. N-Hydroxycadaverine + Acetyl-CoA <=> N-Hydroxy-N-acetylcadaverine + CoA (R13600). Catalysed by hydroxycadaverine acyltransferase: BZ15_2021.
(7) N-Hydroxy-N-acetylcadaverine + N1-Hydroxy-N1-succinylcadaverine => Deferoxamine. Reaction R13603. No gene is listed for this step.

## Further reactions
  Links L-2,4-Diaminobutanoate and 1,3-Diaminopropane. L-2,4-Diaminobutanoate <=> 1,3-Diaminopropane + CO2 (R07650, EC 4.1.1.86). Catalysed by L-2,4-diaminobutyrate decarboxylase: BZ15_2023.

The pathway described above: Biosynthesis of various siderophores - Yersinia pestis Shasta
KEGG pathway ypv00975
Class: Metabolism > Biosynthesis of other secondary metabolites

## Modules complete in this genome
  Aerobactin biosynthesis, lysine => aerobactin (M00918)
  Deferoxamine biosynthesis, lysine => deferoxamine E/B (M01053)
